Nucleotide Salvage Pathway in Dorea longicatena DSM 13814
Subsystem of EMBL GEMs Dorea longicatena DSM 13814, a genome-scale metabolic model of Dorea longicatena DSM 13814. It holds 63 reactions and 26 genes.
The model file names no subsystems; reactions are grouped by the subsystem or pathway that their identifiers have in BiGG, VMH, KEGG or MetaCyc, so a group may be only a fragment of its pathway.

1. Adenosine deaminase, EC 3.5.4.4
   Adenosine + H+ + H2O -> Inosine + Ammonium  (cytosol)
   Genes: add

2. Purine-nucleoside phosphorylase (Inosine), EC 2.4.2.15
   Inosine + Phosphate <-> Hypoxanthine + Alpha-D-Ribose 1-phosphate  (cytosol)
   Genes: NQ508_RS10675

3. Hypoxanthine dehydrogenase, EC 1.17.1.4
   H2O + Hypoxanthine + NAD+ -> H+ + NADH + Xanthine  (cytosol)
   Genes: NQ508_RS02790

4. Purine-nucleoside phosphorylase (Xanthosine), EC 2.4.2.1
   Phosphate + Xanthosine <-> Alpha-D-Ribose 1-phosphate + Xanthine  (cytosol)
   Genes: NQ508_RS10675

5. Purine-nucleoside phosphorylase (Adenosine), EC 2.4.2.1
   Adenosine + Phosphate <-> Adenine + Alpha-D-Ribose 1-phosphate  (cytosol)
   Genes: NQ508_RS10675

6. Adenine phosphoribosyltransferase, EC 2.4.2.8
   Adenine + 5-Phospho-alpha-D-ribose 1-diphosphate -> AMP + Diphosphate  (cytosol)
   Genes: NQ508_RS05185

7. Purine-nucleoside phosphorylase (Deoxyadenosine), EC 2.4.2.1
   Deoxyadenosine + Phosphate <-> 2-Deoxy-D-ribose 1-phosphate + Adenine  (cytosol)
   Genes: NQ508_RS10675

8. Deoxyuridine phosphorylase, EC 2.4.2.4
   Deoxyuridine + Phosphate <-> 2-Deoxy-D-ribose 1-phosphate + Uracil  (cytosol)
   Genes: NQ508_RS10675

9. Purine-nucleoside phosphorylase (Deoxyguanosine), EC 2.4.2.4
   Deoxyguanosine + Phosphate <-> 2-Deoxy-D-ribose 1-phosphate + Guanine  (cytosol)
   Genes: NQ508_RS10675

10. Purine-nucleoside phosphorylase (Deoxyinosine), EC 2.4.2.4
   Deoxyinosine + Phosphate <-> 2-Deoxy-D-ribose 1-phosphate + Hypoxanthine  (cytosol)
   Genes: NQ508_RS10675

11. Hypoxanthine phosphoribosyltransferase (Hypoxanthine), EC 2.4.2.8
   Hypoxanthine + 5-Phospho-alpha-D-ribose 1-diphosphate -> IMP + Diphosphate  (cytosol)
   Genes: hpt

12. Guanine phosphoribosyltransferase, EC 2.4.2.8
   Guanine + 5-Phospho-alpha-D-ribose 1-diphosphate -> GMP + Diphosphate  (cytosol)
   Genes: NQ508_RS05185 or hpt

13. Guanylate kinase (GMP:ATP), EC 2.7.4.8
   ATP + GMP <-> ADP + GDP  (cytosol)
   Genes: gmk

14. Purine-nucleoside phosphorylase (Guanosine), EC 2.4.2.15
   Guanosine + Phosphate <-> Guanine + Alpha-D-Ribose 1-phosphate  (cytosol)
   Genes: NQ508_RS10675

15. Pyrimidine-nucleoside phosphorylase (uracil), EC 2.4.2.3
   Phosphate + Uridine <-> Alpha-D-Ribose 1-phosphate + Uracil  (cytosol)
   Genes: udp

16. Uracil phosphoribosyltransferase, EC 2.4.2.9
   5-Phospho-alpha-D-ribose 1-diphosphate + Uracil -> Diphosphate + UMP  (cytosol)
   Genes: upp

17. UMP kinase, EC 2.7.4.4
   ATP + UMP <-> ADP + UDP  (cytosol)
   Genes: pyrH or cmk

18. Xanthine dehydrogenase, EC 1.17.1.4
   H2O + NAD+ + Xanthine -> H+ + NADH + Urate  (cytosol)
   Genes: NQ508_RS02790

19. Xanthine phosphoribosyltransferase, EC 2.4.2.8
   5-Phospho-alpha-D-ribose 1-diphosphate + Xanthine -> Diphosphate + Xanthosine 5'-phosphate  (cytosol)
   Genes: NQ508_RS05720

20. Adenylate kinase, EC 2.7.4.3
   AMP + ATP <-> 2 ADP  (cytosol)
   Genes: NQ508_RS02440

21. Adentylate kinase (GTP), EC 2.7.4.4
   AMP + GTP <-> ADP + GDP  (cytosol)
   Genes: gmk or NQ508_RS02440

22. Adenosine kinase, EC 2.7.1.74
   Adenosine + ATP -> ADP + AMP + H+  (cytosol)
   Genes: NQ508_RS02440

23. ATP amine hydrolysis (spontaneous), EC 3.5.4.18
   ATP + H+ + H2O -> ITP + Ammonium  (cytosol)
   Genes: none (spontaneous)

24. Adentylate kinase (ITP)
   AMP + ITP <-> ADP + IDP  (cytosol)
   Genes: NQ508_RS02440

25. Nucleoside-triphosphatase (ITP), EC 3.6.1.5
   H2O + ITP -> H+ + IDP + Phosphate  (cytosol)
   Genes: rsgA

26. Nucleoside triphosphate pyrophosphorylase (itp), EC 3.6.1.8
   H2O + ITP -> H+ + IMP + Diphosphate  (cytosol)
   Genes: rdgB

27. Cytosine deaminase, EC 3.5.4.1
   Cytosine + H+ + H2O -> Ammonium + Uracil  (cytosol)

28. Cytidine deaminase, EC 3.5.4.5
   Cytidine + H+ + H2O -> Ammonium + Uridine  (cytosol)
   Genes: cdd

29. Cytidylate kinase (CMP), EC 2.7.4.25
   ATP + CMP <-> ADP + CDP  (cytosol)
   Genes: cmk

30. Ribonucleoside-diphosphate reductase (CDP), EC 1.17.4.1
   CDP + Reduced thioredoxin -> DCDP + H2O + Oxidized thioredoxin  (cytosol)
   Genes: trxA

31. Cytidylate kinase (dCMP), EC 2.7.4.25
   ATP + DCMP <-> ADP + DCDP  (cytosol)
   Genes: cmk

32. Deoxyadenosine deaminase, EC 3.5.4.4
   Deoxyadenosine + H+ + H2O -> Deoxyinosine + Ammonium  (cytosol)
   Genes: add

33. Deoxyadenylate kinase, EC 2.7.4.3
   ATP + DAMP <-> ADP + DADP  (cytosol)
   Genes: NQ508_RS02440 or NQ508_RS00395

34. Deoxycytidine deaminase, EC 3.5.4.5
   Deoxycytidine + H+ + H2O -> Deoxyuridine + Ammonium  (cytosol)
   Genes: cdd

35. GTP diphosphohydrolase, EC 3.6.1.5
   GTP + 2 H2O -> GMP + 2 H+ + 2 Phosphate  (cytosol)
   Genes: NQ508_RS03455

36. GTP amine hydrolysis (spontaneous)
   GTP + H+ + H2O -> Ammonium + XTP  (cytosol)
   Genes: none (spontaneous)

37. Nucleoside triphosphate pyrophosphorylase (xtp), EC 3.6.1.66
   H2O + XTP -> H+ + Diphosphate + Xanthosine 5'-phosphate  (cytosol)
   Genes: rdgB

38. Nicotinate-nucleotide adenylyltransferase, EC 2.7.7.18
   ATP + H+ + Nicotinate D-ribonucleotide <-> Deamino-NAD+ + Diphosphate  (cytosol)
   Genes: nadD

39. Nucleoside-triphosphatase (GTP), EC 3.6.5.6
   GTP + H2O -> GDP + H+ + Phosphate  (cytosol)
   Genes: rsgA

40. Nucleoside-triphosphatase (CTP), EC 3.6.1.5
   CTP + H2O -> CDP + H+ + Phosphate  (cytosol)
   Genes: rsgA

41. Nucleoside triphosphate pyrophosphorylase (gtp), EC 3.6.1.8
   GTP + H2O -> GMP + H+ + Diphosphate  (cytosol)
   Genes: NQ508_RS01430

42. Nucleoside triphosphate pyrophosphorylase (ctp), EC 3.6.1.8
   CTP + H2O -> CMP + H+ + Diphosphate  (cytosol)
   Genes: NQ508_RS09440

43. Nucleoside triphosphate tripolyhydrolase
   GTP + H2O -> Guanosine + Inorganic triphosphate  (cytosol)
   Genes: NQ508_RS13015

44. Pyruvate kinase(2), EC 2.7.1.40
   H+ + Phosphoenolpyruvate + UDP -> Pyruvate + UTP  (cytosol)

45. Ribonucleoside triphosphate reductase  UTP, EC 1.17.4.2
   Reduced thioredoxin + UTP -> DUTP + H2O + Oxidized thioredoxin  (cytosol)
   Genes: nrdD

46. DUTP diphosphatase, EC 3.6.1.23
   DUTP + H2O -> DUMP + H+ + Diphosphate  (cytosol)
   Genes: NQ508_RS08575

47. Thymidylate synthase, EC 2.1.1.45
   DUMP + 5,10-Methylenetetrahydrofolate -> 7,8-Dihydrofolate + DTMP  (cytosol)
   Genes: thyA

48. DTMP kinase, EC 2.7.4.9
   ATP + DTMP <-> ADP + DTDP  (cytosol)

49. Nucleoside-diphosphate kinase (ATP:dTDP), EC 2.7.4.6
   ATP + DTDP <-> ADP + DTTP  (cytosol)

50. Uridylate kinase (dUMP), EC 2.7.4.9
   ATP + DUMP <-> ADP + DUDP  (cytosol)
   Genes: pyrH or cmk

51. Ribonucleoside-diphosphate reductase (ADP), EC 1.17.4.1
   ADP + Reduced thioredoxin -> DADP + H2O + Oxidized thioredoxin  (cytosol)
   Genes: trxA

52. Ribonucleoside-diphosphate reductase (GDP), EC 1.17.4.1
   GDP + Reduced thioredoxin -> DGDP + H2O + Oxidized thioredoxin  (cytosol)
   Genes: trxA

53. Deoxyguanylate kinase (dGMP:ATP), EC 2.7.4.8
   ATP + DGMP <-> ADP + DGDP  (cytosol)
   Genes: gmk

54. Ribonucleoside-diphosphate reductase (UDP), EC 1.17.4.1
   Reduced thioredoxin + UDP -> DUDP + H2O + Oxidized thioredoxin  (cytosol)
   Genes: trxA

55. Ribonucleoside triphosphate reductase  ATP, EC 1.17.4.2
   ATP + Reduced thioredoxin -> DATP + H2O + Oxidized thioredoxin  (cytosol)
   Genes: nrdD

56. Ribonucleoside triphosphate reductase  GTP, EC 1.17.4.2
   GTP + Reduced thioredoxin -> DGTP + H2O + Oxidized thioredoxin  (cytosol)
   Genes: nrdD

57. Nucleoside triphosphate pyrophosphorylase (dgtp), EC 3.6.1.19
   DGTP + H2O -> DGMP + H+ + Diphosphate  (cytosol)
   Genes: NQ508_RS01430

58. 5'-nucleotidase (dGMP), EC 3.1.3.89
   DGMP + H2O -> Deoxyguanosine + Phosphate  (cytosol)

59. Nucleoside triphosphate tripolyhydrolase, EC 3.1.5.1
   DGTP + H2O -> Deoxyguanosine + Inorganic triphosphate  (cytosol)
   Genes: NQ508_RS13015

60. Ribonucleoside triphosphate reductase  CTP, EC 1.17.4.2
   CTP + Reduced thioredoxin -> DCTP + H2O + Oxidized thioredoxin  (cytosol)
   Genes: nrdD

61. DCTP deaminase, EC 3.5.4.13
   DCTP + H+ + H2O -> DUTP + Ammonium  (cytosol)
   Genes: NQ508_RS13645

62. Nucleoside triphosphate pyrophosphorylase (dctp), EC 3.6.1.65
   DCTP + H2O -> DCMP + H+ + Diphosphate  (cytosol)
   Genes: NQ508_RS09440

63. Thymidine kinase (ATP:thymidine), EC 2.7.1.21
   ATP + Thymidine -> ADP + DTMP + H+  (cytosol)

Genes: add, NQ508_RS02440, gmk, NQ508_RS05185, cdd, cmk, NQ508_RS00395, NQ508_RS13645, NQ508_RS10675, NQ508_RS08575, NQ508_RS03455, hpt, NQ508_RS02790, nadD, rsgA, NQ508_RS01430, rdgB, NQ508_RS09440, NQ508_RS13015, udp, trxA, nrdD, thyA, pyrH, upp, NQ508_RS05720